Organism: Saccharomyces cerevisiae
Category: Metabolite Pathway / Metabolic

Description:
The biosynthesis of cardiolipin (CL) begins in the endoplasmic reticulum. Glycerone phosphate interacts with an NADPH resulting in the release of NADP and glycerol 3-phosphate. Glycerol 3-phosphate reacts with glycerol-3-phosphate O-acyltransferase resulting in the release of 1-acyl-sn-glycerol 3-phosphate (lysophosphatidic acid or LysoPA). The resulting compound reacts with an acyl-CoA via lysophosphatidate acyltransferase, resulting in the release of a phosphatidic acid (PA or 1,2-diacyl-sn-glycerol 3-phosphate). Phosphatidic acid is transported to the mitochondrial outer membrane. Once in, it gets transported into the mitochondrial inner membrane. The phosphatidic acid reacts with cytidine triphosphate through a phosphatidate cytidyltransferase resulting in the release of a CDP-diacylglycerol (CDP-DG). The resulting compound reacts with a glycerol 3-phosphate through a CDP-diacylglycerol-glycerol-3-phosphate 3-phosphatidyltransferase resulting in the release of cytidine monophosphate and phosphatidylglycerophosphate (PGP). PGP reacts with phosphatidylglycerophosphatase GEP4 resulting in the release of phosphatidylglycerol (PG). PG reacts with a CDP-DG through a cardiolipin synthase resulting in the release of CL and cytidine monophosphate. Cardiolipin remodelling begins with the removal of an acyl chain to form 1-monolysocardiolipin (1-MLCL) via the lipase Cld1p. This is followed by the enzyme Taz1p transferring an acyl chain from a phospholipid (e.g. phosphatidylcholine) to reform cardiolipin.

Steps:
1. Hydrogen Ion + Glycerone phosphate + NADPH => NADP + Glycerol 3-phosphate
2. (2E)-Hexadecenoyl-CoA + Glycerol 3-phosphate => Coenzyme A + 1-palmitoylglycerol 3-phosphate; enzyme: Glycerol-3-phosphate O-acyltransferase (GPT2, SCT1)
3. Palmityl-CoA + 1-palmitoylglycerol 3-phosphate => Coenzyme A + PA(12:0/16:1(11Z)); enzyme: oleoyl-CoA: lysophosphatidate acyltransferase (LOA1, ALE1, TGL4, SLC1, TGL5)
4. Transport: PA(12:0/16:1(11Z)) [Mitochondrial Outer Membrane] => PA(12:0/16:1(11Z)) [Inner Membrane]; transporter: Ups1/Mdm35p heterodimer (UPS1, MDM35)
5. Transport: PA(12:0/16:1(11Z)) [Endoplasmic Reticulum] => PA(12:0/16:1(11Z)) [Mitochondrial Outer Membrane]; transporter: ERMES COMPLEX (MMM1, MDM12, MDM10, MDM34)
6. Cytidine triphosphate + Hydrogen Ion + PA(12:0/16:1(11Z)) => Pyrophosphate + CDP-DG(12:0/16:1(11Z)); enzyme: Phosphatidate cytidylyltransferase (CDS1, TAM41); EC 2.7.7.41
7. Glycerol 3-phosphate + CDP-DG(12:0/16:1(11Z)) => Cytidine monophosphate + PGP(16:0/16:0) + Hydrogen Ion; enzyme: CDP-diacylglycerol--glycerol-3-phosphate 3-phosphatidyltransferase (PGS1); EC 2.7.8.5
8. Water + PGP(16:0/16:0) => PG(16:0/16:0) + Phosphate; enzyme: Phosphatidylglycerophosphatase GEP4, mitochondrial (GEP4); EC 3.1.3.27
9. PG(16:0/16:0) + CDP-DG(16:1(11Z)/22:0) => Cytidine monophosphate + CL(12:0/16:1(11Z)/16:1(11Z)/22:0) + Hydrogen Ion; enzyme: Cardiolipin synthase (CMP-forming) (CRD1); EC 2.7.8.41
10. CL(12:0/16:1(11Z)/16:1(11Z)/22:0) => CL(12:0/16:1(11Z)/16:1(11Z)/22:0) (the change is not specified)
11. CL(12:0/16:1(11Z)/16:1(11Z)/22:0) => 1-MLCL(0:0/16:0/16:0/16:0); enzyme: lipase Cldp1 (CENPK1137D_3078)
12. 1-MLCL(0:0/16:0/16:0/16:0) => 2-MLCL(16:0/16:0/16:0/0:0)
13. 2-MLCL(16:0/16:0/16:0/0:0) => 2-MLCL(16:0/16:0/16:0/0:0) (the change is not specified)
14. 2-MLCL(16:0/16:0/16:0/0:0) => CL(12:0/16:1(11Z)/16:1(11Z)/22:0); enzyme: transacylase Taz1p (CENPK1137D_1833)

Proteins:
Glycerol-3-phosphate O-acyltransferase 2 (GPT2, P36148); Glycerol-3-phosphate O-acyltransferase 1 (SCT1, P32784); acyl-CoA:lyso-phospholipid acyltransferase (ALE1, Q08548); Probable 1-acyl-sn-glycerol-3-phosphate acyltransferase (SLC1, P33333); Lipase 4 (TGL4, P36165); Lysophosphatidic acid:oleoyl-CoA acyltransferase 1 (LOA1, Q06508); Lipase 5 (TGL5, Q12043); CDP-diacylglycerol--glycerol-3-phosphate 3-phosphatidyltransferase (PGS1, P25578); Phosphatidate cytidylyltransferase, mitochondrial (TAM41, P53230); Phosphatidylglycerophosphatase GEP4, mitochondrial (GEP4, P38812); Protein UPS1, mitochondrial (UPS1, Q05776); Mitochondrial distribution and morphology protein 34 (MDM34, P53083); Phosphatidate cytidylyltransferase (CDS1, P38221); Mitochondrial distribution and morphology protein 35 (MDM35, O60200); Maintenance of mitochondrial morphology protein 1 (MMM1, P41800); Mitochondrial distribution and morphology protein 10 (MDM10, P18409); Mitochondrial distribution and morphology protein 12 (MDM12, Q92328); Cardiolipin synthase (CMP-forming) (CRD1, Q07560); lipase Cldp1 (CENPK1137D_3078, N1P9W4); transacylase Taz1p (CENPK1137D_1833, N1NWI7)

Metabolites:
(2E)-Hexadecenoyl-CoA; 1-MLCL(0:0/16:0/16:0/16:0); 1-palmitoylglycerol 3-phosphate; 2-MLCL(16:0/16:0/16:0/0:0); CDP-DG(12:0/16:1(11Z)); CDP-DG(16:1(11Z)/22:0); CL(12:0/16:1(11Z)/16:1(11Z)/22:0); Coenzyme A; Cytidine monophosphate; Cytidine triphosphate; Glycerol 3-phosphate; Glycerone phosphate; Hydrogen Ion; NADP; NADPH; PA(12:0/16:1(11Z)); PG(16:0/16:0); PGP(16:0/16:0); Palmityl-CoA; Phosphate; Pyrophosphate; Water

References:
PMID 8196651, PMID 7961476, PMID 15210723, PMID 7476212, PMID 8789261, PMID 9169874, PMID 11544256, PMID 8196765, PMID 24374639, PMID 7608137, PMID 1332308, PMID 8972579, PMID 8203164

Pathway: Cardiolipin Biosynthesis CL(12:0/16:1(11Z)/16:1(11Z)/22:0) (SMP0006498, PW007296)